One subsystem of AGORA2 Klebsiella pneumoniae subsp pneumoniae KPNIH19, a genome-scale metabolic model of Klebsiella pneumoniae subsp pneumoniae KPNIH19, version 2.01: 14 reactions and 25 genes.
Reactions are grouped by the subsystem they have in other AGORA2 strains.

1. galactose-6-phosphate isomerase, EC 5.3.1.26
   6-Phospho-D-galactose <-> D-Tagatose 6-phosphate  (cytoplasm)
   Genes: WP_002888357.1 or KPNIH19_RS19990

2. Galactitol-1-phosphate dehydrogenase, EC 1.1.1.251
   Galactitol 1-phosphate + NAD+ <-> H+ + NADH + D-Tagatose 6-phosphate  (cytoplasm)
   Genes: WP_002918123.1 or KPNIH19_RS09445 or WP_002918123.1 or KPNIH19_RS09445

3. galactonate dehydratase, EC 4.2.1.6
   D-Galactonate -> 2-Dehydro-3-deoxy-D-galactonate + H2O  (cytoplasm)
   Genes: KPNIH19_RS07410 or KPNIH19_RS07410

4. 2-dehydro-3-deoxygalactonokinase, EC 2.7.1.58
   2-Dehydro-3-deoxy-D-galactonate + ATP -> 2-Dehydro-3-deoxy-D-galactonate 6-phosphate + ADP + H+  (cytoplasm)
   Genes: KPNIH19_RS06700 or KPNIH19_RS07420

5. 2-dehydro-3-deoxy-6-phosphogalactonate aldolase, EC 4.1.2.21
   2-Dehydro-3-deoxy-D-galactonate 6-phosphate <-> Glyceraldehyde 3-phosphate + Pyruvate  (cytoplasm)
   Genes: KPNIH19_RS07415 or KPNIH19_RS06705 or KPNIH19_RS10535

6. galactitol-1-phosphate:NAD+ oxidoreductase
   Galactitol 1-phosphate + NAD+ <-> L-Tagatose 6-phosphate + NADH  (cytoplasm)
   Genes: KPNIH19_RS09445 or WP_002918123.1

7. 3-Ketolactose galactohydrolase
   3-Ketolactose + H2O <-> 3-Keto-beta-D-galactose + beta D-glucose  (cytoplasm)
   Genes: WP_002892001.1 or KPNIH19_RS11660 or KPNIH19_RS05690 or KPNIH19_RS26155

8. b-galactosidase, EC 3.2.1.23
   H2O + Lactose -> D-Galactose + D-glucose  (cytoplasm)
   Genes: WP_002892001.1 or KPNIH19_RS11660 or KPNIH19_RS05690 or KPNIH19_RS26155 or KPNIH19_RS26155 or KPNIH19_RS11660 or KPNIH19_RS05690 or WP_002892001.1

9. Galactokinase, EC 2.7.1.6
   ATP + D-Galactose -> ADP + D-galactopyranose 1-phosphate + H+  (cytoplasm)
   Genes: WP_002895144.1 or KPNIH19_RS23020

10. Galactose-1-Phosphate Uridylyltransferase, EC 2.7.7.10, 2.7.7.64
   D-galactopyranose 1-phosphate + H+ + UTP <-> Diphosphate + UDP-D-galactose(2-)  (cytoplasm)
   Genes: WP_002895147.1 or KPNIH19_RS23025

11. UDPglucose 4-Epimerase, EC 5.1.3.2
   UDPglucose <-> UDP-D-galactose(2-)  (cytoplasm)
   Genes: KPNIH19_RS23030 or WP_002895150.1

12. UDPglucose-Hexose-1-Phosphate Uridylyltransferase, EC 2.7.7.12
   D-galactopyranose 1-phosphate + UDPglucose <-> D-Glucose 1-phosphate + UDP-D-galactose(2-)  (cytoplasm)

13. UTP-Glucose-1-Phosphate Uridylyltransferase, EC 2.7.7.9
   D-Glucose 1-phosphate + H+ + UTP <-> Diphosphate + UDPglucose  (cytoplasm)
   Genes: KPNIH19_RS15275 or WP_002910105.1 or KPNIH19_RS19475

14. 1,4-Lactone hydroxyacylhydrolase
   1,4-Lactone + H2O <-> 4-Hydroxyacid + H+  (cytoplasm)
   Genes: WP_002889433.1 or WP_002910438.1

Subsystem: Galactose metabolism